pyrimidine ribonucleosides degradation in an organism or community that the file does not name
Subsystem of 382_genome (pavan-kumar-s/community_modelling), a genome-scale metabolic model of an organism or community that the file does not name. It holds 5 reactions and 3 genes.

- H2O + H+ + Cytidine -> NH3 + Uridine in the cytosol. Cytidine aminohydrolase (EC 3.5.4.5, 3.5.4.14), encoded by NODE_1_766578_767456.
- Phosphate + Uridine <-> Uracil + Ribose 1-phosphate in the cytosol. Uridine:phosphate alpha-D-ribosyltransferase (EC 2.4.2.3, 2.4.2.2), encoded by NODE_1_2592537_2593295 or NODE_1_3261515_3262711.
- Ribose 1-phosphate + 5-FU <-> Phosphate + 5-Fluorouridine in the cytosol. 5-fluorouridine:phosphate alpha-D-ribosyltransferase (EC 2.4.2.2, 2.4.2.3), encoded by NODE_1_3261515_3262711.
- H2O + H+ + Deoxycytidine -> NH3 + Deoxyuridine in the cytosol. Deoxycytidine aminohydrolase (EC 3.5.4.5, 3.5.4.14), encoded by NODE_1_766578_767456.
- H2O + H+ + 5'-Deoxy-5-fluorocytidine -> NH3 + Doxifluridine in the cytosol. 5'-deoxy-5-fluorocytidine aminohydrolase (EC 3.5.4.5, 3.5.4.14), encoded by NODE_1_766578_767456.

Genes: NODE_1_2592537_2593295, NODE_1_3261515_3262711, NODE_1_766578_767456